One subsystem of Path2Models BMID000000140453, a genome-scale metabolic model of Methanosarcina mazei (strain ATCC BAA-159 / DSM 3647 / Goe1 / Go1 / JCM 11833 / OCM 88): 12 reactions and 20 genes.
The model assigns no subsystems; reactions are grouped by the KEGG pathway of their KEGG reaction, so a group may be only a fragment of its pathway. Arrows are two-way because the pipeline did not curate directions.

1. alpha-D-Glucose 6-phosphate ketol-isomerase, EC 5.3.1.9
   beta-D-fructofuranose 6-phosphate(2-) <-> alpha-D-glucose 6-phosphate(2-)  (intracellular)
   Genes: MM_RS10200 [MM_1968]

2. alpha-D-Glucose 1-phosphate 1,6-phosphomutase, EC 5.4.2.10, 5.4.2.2, 5.4.2.5, 5.4.2.6, 5.4.2.8
   alpha-D-glucose 6-phosphate(2-) <-> alpha-D-glucose 1-phosphate(2-)  (intracellular)
   Genes: glmM [MM_1521] or MetaCyc_GCK2_315_MONOMER or MetaCyc_GCK2_1561_MONOMER

3. UTP:alpha-D-glucose-1-phosphate uridylyltransferase, EC 2.7.7.9
   H(+) + diphosphate(3-) + UDP-D-glucose(2-) <-> H(+) + UTP (3-) + alpha-D-glucose 1-phosphate(2-)  (intracellular)
   Genes: galU [MM_1133] or MetaCyc_GCK2_1163_MONOMER

4. 1,4-alpha-D-Glucan:orthophosphate alpha-D-glucosyltransferase, EC 2.4.1.1
   linear maltodextrin + alpha-D-glucose 1-phosphate(2-) <-> starch + phosphate  (intracellular)
   Genes: glgP [MM_3109]

5. 1,4-alpha-D-Glucan glucanohydrolase, EC 3.2.1.1
   starch <-> starch + H2O  (intracellular)
   Genes: MM_RS04500 [MM_0861] or MM_RS04505 [MM_0862]

6. 1,4-alpha-D-Glucan glucohydrolase, EC 3.2.1.10, 3.2.1.3
   starch + H2O <-> starch + alpha-D-glucose  (intracellular)
   Genes: MM_RS19200 [MM_2226]

7. ATP:alpha-D-glucose 6-phosphotransferase, EC 2.7.1.1, 2.7.1.2
   H(+) + alpha-D-glucose 6-phosphate(2-) + ADP <-> ATP + alpha-D-glucose  (intracellular)
   Genes: MM_RS02530 [MM_0472] or pfkC [MM_0473]

8. alpha-D-Glucose 6-phosphate phosphohydrolase, EC 3.1.3.9
   H2O + alpha-D-glucose 6-phosphate(2-) <-> phosphate + alpha-D-glucose  (intracellular)
   Genes: MM_RS02530 [MM_0472] or pfkC [MM_0473]

9. UDP-glucose:NAD+ 6-oxidoreductase, EC 1.1.1.22
   H2O + UDP-D-glucose(2-) + 2 NAD(+) <-> 3 H(+) + 2 NADH(2-) + UDP-alpha-D-glucuronate(3-)  (intracellular)
   Genes: MM_RS05890 [MM_1132] or MetaCyc_GCK2_1162_MONOMER

10. ATP:D-fructose 6-phosphotransferase, EC 2.7.1.1, 2.7.1.4
   H(+) + ADP + beta-D-fructofuranose 6-phosphate(2-) <-> beta-D-fructofuranose + ATP  (intracellular)
   Genes: MM_RS16290 [MM_3131]

11. beta-D-Glucose 1-phosphate 1,6-phosphomutase, EC 5.4.2.6
   beta-D-glucose 1-phosphate(2-) <-> beta-D-glucose 6-phosphate(2-)  (intracellular)
   Genes: MM_RS03630 [MM_0696] or MM_RS08470 [MM_1635] or MetaCyc_GCK2_713_MONOMER or MetaCyc_GCK2_1676_MONOMER

12. 1,4-(1,3;1,4)-beta-D-Glucan 4-glucanohydrolase, EC 3.2.1.4, 3.2.1.91
   H2O + Cellulose <-> cellobiose + Cellulose  (intracellular)
   Genes: MM_RS03510 [MM_0673]

Genes: MM_RS10200, glmM, MetaCyc_GCK2_315_MONOMER, MetaCyc_GCK2_1561_MONOMER, galU, MetaCyc_GCK2_1163_MONOMER, MM_RS05890, MetaCyc_GCK2_1162_MONOMER, MM_RS16290, MM_RS03510, MM_RS03630, MM_RS08470, MetaCyc_GCK2_713_MONOMER, MetaCyc_GCK2_1676_MONOMER, MM_RS04500, MM_RS04505, MM_RS19200, glgP, MM_RS02530, pfkC

Subsystem: Starch and sucrose metabolism